One subsystem of M6_S346.asm1 (Gibbons-Lab/2023_cdiff_venturelli), a genome-scale metabolic model of an organism or community that the file does not name: 26 reactions and 4 genes.
The model file names no subsystems; reactions are grouped by the subsystem or pathway that their identifiers have in BiGG, VMH, KEGG or MetaCyc, so a group may be only a fragment of its pathway.

reaction | equation | compartment | EC | gene rule | PMID
O3-Acetyl-L-serine acetate-lyase (adding hydrogen sulfide) | O-Acetyl-L-serine + Reduced thioredoxin + Thiosulfate -> Acetate + L-Cysteine + Sulfite + Oxidized thioredoxin + H+ | cytosol | - | M6_S346_k141_94_391 | -
Aspartate transaminase | 2-Oxoglutarate + L-Cysteine -> L-Glutamate + Mercaptopyruvate | cytosol | - | - | -
Aminopeptidase | Ala L glu L + H2O <-> L-Alanine + L-Glutamate | cytosol | - | M6_S346_k141_59_187 | -
Aminopeptidase | Ala-Gln + H2O <-> L-Alanine + L-Glutamine | cytosol | - | M6_S346_k141_59_187 | -
Aminopeptidase | Ala L asp L + H2O <-> L-Alanine + L-Aspartate | cytosol | - | M6_S346_k141_59_187 | -
Aminopeptidase | H2O + H+ + Met L ala L C8H16N2O3S <-> L-Alanine + L-Methionine | cytosol | - | M6_S346_k141_59_187 | -
Aminopeptidase | Ala-L-Thr-L + H2O <-> L-Alanine + L-Threonine | cytosol | - | M6_S346_k141_59_187 | -
Aminopeptidase | L-alanylglycine + H2O <-> L-Alanine + Glycine | cytosol | - | M6_S346_k141_59_187 | -
Aminopeptidase | Ala-Leu + H2O <-> L-Alanine + L-Leucine | cytosol | - | M6_S346_k141_59_187 | -
Aminopeptidase | Ala-His + H2O <-> L-Alanine + L-Histidine | cytosol | - | M6_S346_k141_59_187 | -
Gly-Leu aminopeptidase | Gly-Leu + H2O <-> Glycine + L-Leucine + H+ | cytosol | - | M6_S346_k141_59_187 | -
Aminopeptidase | Gly asn L + H2O <-> L-Asparagine + Glycine | cytosol | - | M6_S346_k141_59_187 | -
Aminopeptidase | Gly asp L + H2O <-> L-Aspartate + Glycine | cytosol | - | M6_S346_k141_59_187 | -
Aminopeptidase | Gly-Gln + H2O <-> L-Glutamine + Glycine | cytosol | - | M6_S346_k141_59_187 | -
Aminopeptidase | Gly glu L + H2O <-> L-Glutamate + Glycine | cytosol | - | M6_S346_k141_59_187 | -
Ornithine transacetylase | N2-Acetyl-L-ornithine + L-Glutamate <-> N-Acetyl-L-glutamate + Ornithine | cytosol | 2.3.1.35 | M6_S346_k141_94_51 | -
Aminopeptidase | Gly-Met + H2O <-> Glycine + L-Methionine | cytosol | - | M6_S346_k141_59_187 | -
Gly-Cys aminopeptidase | Gly-Cys + H2O <-> L-Cysteine + Glycine + H+ | cytosol | - | M6_S346_k141_59_187 | -
Gly-Phe aminopeptidase | Gly-Phe + H2O <-> Glycine + L-Phenylalanine + H+ | cytosol | - | M6_S346_k141_59_187 | -
Gly-Try aminopeptidase | Gly-Tyr + H2O <-> Glycine + L-Tyrosine + H+ | cytosol | - | M6_S346_k141_59_187 | -
Phospho-threonine phosphatase | H2O + L-Threonine O-3-phosphate <-> Phosphate + L-Threonine | cytosol | - | M6_S346_k141_59_281 | -
Aminopeptidase | Gly pro L C7H12N2O3 + H2O -> Glycine + H+ + L-Proline | cytosol | - | M6_S346_k141_59_187 | -
Aminopeptidase | H2O + Proline-histidine-glutamine tripeptide -> L-Glutamate + L-Histidine + L-Proline | cytosol | - | M6_S346_k141_59_187 | -
Aminopeptidase | H2O + Lysine-glutamine-glycine tripeptide -> L-Glutamate + Glycine + L-Lysine | cytosol | - | M6_S346_k141_59_187 | -
Aminopeptidase | Glycine-glycine-glutamine tripeptide + H2O -> L-Glutamine + 2 Glycine | cytosol | - | M6_S346_k141_59_187 | -
Aminopeptidase | H2O + Serine-glutamine-glycine tripeptide -> L-Glutamate + Glycine + L-Serine | cytosol | - | M6_S346_k141_59_187 | -

Genes: M6_S346_k141_94_391, M6_S346_k141_59_187, M6_S346_k141_94_51, M6_S346_k141_59_281

Subsystem: Amino Acid Metabolism